Exchange/demand reaction in Corynebacterium propinquum DSM 44285
Subsystem of AGORA 1.03 Corynebacterium propinquum DSM 44285, a genome-scale metabolic model of Corynebacterium propinquum DSM 44285. It holds 121 reactions and 102 genes.

1. Demand for ATP, Cytosolic
   ATP + H2O → ADP + H+ + phosphate  (cytosol)

2. Pimelate exchange
   Pimelate ⇌  (extracellular space)
   Genes: 1121367.3.peg.586

3. DNA replication
   → DNA replication  (cytosol)
   Genes: g.29586.CDS.117 and g.29586.CDS.194 and unknown gene and g.29586.CDS.46 and unknown gene and g.29586.CDS.481 and g.29586.CDS.1675 and g.29586.CDS.657 and g.29586.CDS.1547 and g.29586.CDS.893 and (g.29586.CDS.1740 or g.29586.CDS.2128) and g.29586.CDS.1716 and g.29586.CDS.1706 and g.29586.CDS.1371 and unknown genes and g.29586.CDS.1511 and (g.29586.CDS.726 or g.29586.CDS.2178) and unknown gene and g.29586.CDS.1124 and g.29586.CDS.968 and g.29586.CDS.1364

4. Protein biosynthesis
   → Protein biosynthesis  (cytosol)
   Genes: g.29586.CDS.9 and g.29586.CDS.1424 and g.29586.CDS.917 and g.29586.CDS.1760 and g.29586.CDS.1887 and g.29586.CDS.806 and unknown gene and g.29586.CDS.1803 and g.29586.CDS.1697 and g.29586.CDS.904 and g.29586.CDS.165 and g.29586.CDS.1622 and g.29586.CDS.1242 and g.29586.CDS.1745 and g.29586.CDS.1902 and g.29586.CDS.1905 and g.29586.CDS.1502 and g.29586.CDS.2041 and g.29586.CDS.1625 and g.29586.CDS.1654 and g.29586.CDS.1761 and g.29586.CDS.959 and g.29586.CDS.1114 and g.29586.CDS.1713 and g.29586.CDS.1323 and g.29586.CDS.988 and g.29586.CDS.413 and g.29586.CDS.991 and g.29586.CDS.908 and g.29586.CDS.1453 and g.29586.CDS.1518 and g.29586.CDS.1034 and g.29586.CDS.1407 and unknown gene and g.29586.CDS.1040 and g.29586.CDS.986 and g.29586.CDS.1130 and g.29586.CDS.1071 and g.29586.CDS.148 and g.29586.CDS.1799 and g.29586.CDS.1583 and g.29586.CDS.464 and g.29586.CDS.1451 and g.29586.CDS.1115 and unknown gene and g.29586.CDS.684 and g.29586.CDS.1640 and g.29586.CDS.823 and g.29586.CDS.2199 and g.29586.CDS.1783 and g.29586.CDS.1244 and g.29586.CDS.589 and g.29586.CDS.2018 and unknown gene and g.29586.CDS.1555 and g.29586.CDS.386 and g.29586.CDS.1618 and unknown gene and g.29586.CDS.1646 and g.29586.CDS.694 and g.29586.CDS.1285 and g.29586.CDS.1132 and g.29586.CDS.1695 and g.29586.CDS.433 and g.29586.CDS.140 and g.29586.CDS.1404 and g.29586.CDS.446 and g.29586.CDS.1854 and g.29586.CDS.662 and g.29586.CDS.1956 and g.29586.CDS.1594 and g.29586.CDS.460 and g.29586.CDS.1800 and g.29586.CDS.1677 and g.29586.CDS.322 and g.29586.CDS.1805 and g.29586.CDS.2191

5. RNA transcription
   → RNA transcription  (cytosol)
   Genes: g.29586.CDS.1406 and g.29586.CDS.819 and unknown gene and g.29586.CDS.1633 and g.29586.CDS.1980 and unknown gene and g.29586.CDS.113 and g.29586.CDS.1771 and g.29586.CDS.1255 and unknown gene and g.29586.CDS.291 and g.29586.CDS.635 and g.29586.CDS.1538

Boundary reactions, cytosol, both ways: 4,5-dihydroxy-2,3-pentanedione; Produced biomass.

Boundary reactions, cytosol, leaves the system: L-homocysteine.

Boundary reactions, extracellular space, both ways: 1,2-Diacyl-sn-glycerol (dioctadecanoyl, n-C18:0); meso-2,6-Diaminoheptanedioate; 2-Demethylmenaquinone 8; 2-Oxobutanoate; 3-methyl-2-oxopentanoate; 4-Aminobenzoate; 4-hydroxyphenylacetate; Citrate-Mg; acetate; 2-Oxoglutarate; L-alanine; L-alanyl-L-aspartate; L-alanyl-L-glutamine; L-alanyl-L-glutamate; L-alanylglycine; L-alanyl-L-histidine; L-alanyl-L-leucine; L-alanyl-L-threonine; AMP; L-argininium(1+); L-asparagine; L-aspartate(1-); calcium(2+); Cadmium; L-cysteinylglycine; Choline; Citrate; Chloride; carbon dioxide; Co2+; cytosine; Cu2+; L-cysteine; Cytidine; 2-deoxyadenosine; Fe2+; Fe3+; Folate; Formate; glycolaldehyde; D-gluconate; L-glutamine; L-glutamate(1-); Glycine; Glycyl-L-asparagine; Glycyl-L-aspartate; glycine betaine; Glycerol; Glycerol 3-phosphate; Gly-Cys; Glycyl-L-glutamine; Glycyl-L-glutamate; Glycylleucine; Glycyl-L-methionine; Glycylphenylalanine; Glycylproline; Glycyl-L-tyrosine; Reduced glutathione; Guanine; proton; Water; Hydrogen sulfide; Hg2+; L-histidine; Hypoxanthine; L-isoleucine; potassium; (S)-lactate; L-leucine; L-lysinium(1+); (S)-malate(2-); Maltose; Maltohexaose; maltotriose; D-Methionine; L-methionine; L-methionyl-L-alanine; L-methionine-R-sulfoxide; L-Methionine Sulfoxide; magnesium; Mn2+; Sodium; Nicotinate; Ammonium; Nitrite; Nitrate; O2; octadecanoate (n-C18:0); Ornithine; Lead; L-phenylalanine; Protoheme; hydrogenphosphate; propionate; L-proline; Pyridoxamine; Pyridoxal; Pyridoxine; Ubiquinone-8; L-serine; Siroheme; sulfate; Spermidine; Succinate; Thiamin; L-threonine; Thymidine; tetradecanoate (n-C14:0); L-tyrosine; uracil; Uridine; L-valine; Zinc.

Genes: 1121367.3.peg.586, g.29586.CDS.117, g.29586.CDS.194, g.29586.CDS.46, g.29586.CDS.481, g.29586.CDS.1675, g.29586.CDS.657, g.29586.CDS.1547, g.29586.CDS.893, g.29586.CDS.1740, g.29586.CDS.2128, g.29586.CDS.1716, g.29586.CDS.1706, g.29586.CDS.1371, g.29586.CDS.1511, g.29586.CDS.726, g.29586.CDS.2178, g.29586.CDS.1124, g.29586.CDS.968, g.29586.CDS.1364, g.29586.CDS.9, g.29586.CDS.1424, g.29586.CDS.917, g.29586.CDS.1760, g.29586.CDS.1887, g.29586.CDS.806, g.29586.CDS.1803, g.29586.CDS.1697, g.29586.CDS.904, g.29586.CDS.165, g.29586.CDS.1622, g.29586.CDS.1242, g.29586.CDS.1745, g.29586.CDS.1902, g.29586.CDS.1905, g.29586.CDS.1502, g.29586.CDS.2041, g.29586.CDS.1625, g.29586.CDS.1654, g.29586.CDS.1761, g.29586.CDS.959, g.29586.CDS.1114, g.29586.CDS.1713, g.29586.CDS.1323, g.29586.CDS.988, g.29586.CDS.413, g.29586.CDS.991, g.29586.CDS.908, g.29586.CDS.1453, g.29586.CDS.1518, g.29586.CDS.1034, g.29586.CDS.1407, g.29586.CDS.1040, g.29586.CDS.986, g.29586.CDS.1130, g.29586.CDS.1071, g.29586.CDS.148, g.29586.CDS.1799, g.29586.CDS.1583, g.29586.CDS.464, g.29586.CDS.1451, g.29586.CDS.1115, g.29586.CDS.684, g.29586.CDS.1640, g.29586.CDS.823, g.29586.CDS.2199, g.29586.CDS.1783, g.29586.CDS.1244, g.29586.CDS.589, g.29586.CDS.2018, g.29586.CDS.1555, g.29586.CDS.386, g.29586.CDS.1618, g.29586.CDS.1646, g.29586.CDS.694, g.29586.CDS.1285, g.29586.CDS.1132, g.29586.CDS.1695, g.29586.CDS.433, g.29586.CDS.140, g.29586.CDS.1404, g.29586.CDS.446, g.29586.CDS.1854, g.29586.CDS.662, g.29586.CDS.1956, g.29586.CDS.1594, g.29586.CDS.460, g.29586.CDS.1800, g.29586.CDS.1677, g.29586.CDS.322, g.29586.CDS.1805, g.29586.CDS.2191, g.29586.CDS.1406, g.29586.CDS.819, g.29586.CDS.1633, g.29586.CDS.1980, g.29586.CDS.113, g.29586.CDS.1771, g.29586.CDS.1255, g.29586.CDS.291, g.29586.CDS.635, g.29586.CDS.1538